# De Novo Triacylglycerol Biosynthesis TG(22:0/i-18:0/i-24:0) (SMP0036681, PW037583)

Organism: Homo sapiens
Category: Metabolic

## Description
A triglyceride (TG, triacylglycerol, TAG, or triacylglyceride) is an ester derived from glycerol and three fatty acids. Triglycerides are the main constituents of body fat in humans and other animals, as well as vegetable fat. They are also present in the blood to enable the bidirectional transference of adipose fat and blood glucose from the liver, and are a major component of human skin oils. (Wikipedia) De novo biosynthesis of triglycerides is also known as the phosphatidic acid pathway, and it is mainly associated with the liver and adipose tissue. All membrane-localized enzymes are coloured dark green in the image. First, dihydroxyacetone phosphate (or glycerone phosphate) from glycolysis is used by the cytosolic enzyme glycerol-3-phosphate dehydrogenase [NAD(+)] to synthesize sn-glycerol 3-phosphate. Second, the mitochondrial outer membrane enzyme glycerol-3-phosphate acyltransferase esterifies an acyl-group to the sn-1 position of sn-glycerol 3-phosphate to form 1-acyl-sn-glycerol 3-phosphate (lysophosphatidic acid or LPA). The next three steps are localized to the endoplasmic reticulum membrane. The enzyme 1-acyl-sn-glycerol-3-phosphate acyltransferase converts LPA into phosphatidic acid (1,2-diacyl-sn-glycerol 3-phosphate) by esterifying an acyl-group to the sn-2 position of the glycerol backbone. Next, magnesium-dependent phosphatidate phosphatase catalyzes the conversion of phosphatidic acid into diacylglycerol. Last, the enzyme diacylglycerol O-acyltransferase synthesizes triacylglycerol from diacylglycerol and a fatty acyl-CoA.

## Steps
1. NADH + Dihydroxyacetone phosphate + Hydrogen Ion => NAD + Glycerol 3-phosphate; catalysed by Glycerol-3-phosphate dehydrogenase [NAD(+)], cytoplasmic (GPD1)
2. Docosanoyl-CoA + Glycerol 3-phosphate => Coenzyme A + LPA(22:0/0:0); catalysed by Glycerol-3-phosphate acyltransferase 1, mitochondrial (GPAM)
3. Isooctadecanoyl-CoA + LPA(22:0/0:0) => Coenzyme A + PA(22:0/i-18:0); catalysed by 1-acyl-sn-glycerol-3-phosphate acyltransferase alpha (AGPAT1)
4. PA(22:0/i-18:0) + Water => DG(22:0/i-18:0/0:0) + Phosphate; catalysed by Phosphatidate phosphatase LPIN1 (LPIN1)
5. Isotetracosanoyl-CoA + DG(22:0/i-18:0/0:0) => Coenzyme A + TG(22:0/i-18:0/i-24:0); catalysed by Diacylglycerol O-acyltransferase 1 (DGAT1)

## Linked pathways
Glycolysis via Dihydroxyacetone phosphate

## Proteins
Glycerol-3-phosphate acyltransferase 1, mitochondrial (GPAM, Q9HCL2); Glycerol-3-phosphate dehydrogenase [NAD(+)], cytoplasmic (GPD1, P21695); 1-acyl-sn-glycerol-3-phosphate acyltransferase alpha (AGPAT1, Q99943); Diacylglycerol O-acyltransferase 1 (DGAT1, O75907); Phosphatidate phosphatase LPIN1 (LPIN1, Q14693)

## Metabolites
Coenzyme A; DG(22:0/i-18:0/0:0); Dihydroxyacetone phosphate; Docosanoyl-CoA; Glycerol 3-phosphate; Hydrogen Ion; Isooctadecanoyl-CoA; Isotetracosanoyl-CoA; LPA(22:0/0:0); NAD; NADH; PA(22:0/i-18:0); Phosphate; TG(22:0/i-18:0/i-24:0); Water

## References
PMID 18238778, PMID 21873652, PMID 16214399, PMID 8944226, PMID 24549054, PMID 7772607, PMID 14702039, PMID 17974005